Ubiquinone and other terpenoid-quinone biosynthesis in an organism or community that the file does not name
Subsystem of SRR9220546.asm1 (Gibbons-Lab/2021_microbiome_course_data), a genome-scale metabolic model of an organism or community that the file does not name. It holds 3 reactions and 1 gene.
The model file names no subsystems; reactions are grouped by the subsystem or pathway that their identifiers have in BiGG, VMH, KEGG or MetaCyc, so a group may be only a fragment of its pathway.

1. 2 succinyl 6 hydroxy 2 4 cyclohexadiene 1 carboxylate synthase (2S6HCCi), EC 2.2.1.9, 2.5.1.64, 4.1.1.71, 4.1.3.-, 4.2.99.20
   2-Oxoglutarate + H+ + Isochorismate <-> 2-Succinyl-6-hydroxy-2,4-cyclohexadiene-1-carboxylate + CO2 + Pyruvate  (cytosol)

2. AMMQLT8_2
   2-Demethylmenaquinol 8 + S-Adenosyl-L-methionine -> S-Adenosyl-L-homocysteine + 3 H+ + Menaquinone 8  (cytosol)

3. R05611 (OPP)
   All-trans-Heptaprenyl diphosphate + Isopentenyl diphosphate -> All-trans-Octaprenyl diphosphate + Diphosphate  (cytosol)
   Genes: k141_92_17